Galactose metabolism in Lactobacillus acidophilus La 14
Subsystem of AGORA2 Lactobacillus acidophilus La 14, a genome-scale metabolic model of Lactobacillus acidophilus La 14, version 2.01. It holds 9 reactions and 20 genes.
Reactions are grouped by the subsystem they have in other AGORA2 strains.

1. 3-Ketolactose galactohydrolase (KLGH)
   3-Ketolactose + Water ⇌ 3-Keto-beta-D-galactose + beta D-glucose  (cytoplasm)
   Genes: SO785_RS02080 [WP_011254434.1] or LA14_RS06745 or LA14_RS07220

2. b-galactosidase (LACZ), EC 3.2.1.23
   Water + Lactose → D-Galactose + D-glucose  (cytoplasm)
   Genes: LA14_RS07240 or SO785_RS01595 [WP_003548184.1] or LA14_RS06745 or LA14_RS07220 or SO785_RS02080 [WP_011254434.1] or LA14_RS07245 or SO785_RS01590 [WP_011254473.1] or LA14_RS07220 or LA14_RS06745 or SO785_RS02080 [WP_011254434.1]

3. D-Galactose:NAD+ 1-oxidoreductase (DGALOR)
   D-Galactose + proton + Nicotinamide adenine dinucleotide - reduced ⇌ galactitol + Nicotinamide adenine dinucleotide  (cytoplasm)
   Genes: SO785_RS08870 [WP_003549471.1] or WP_003546337.1

4. D-Galactose:NADP+ 1-Oxidoreductase (GALOR), EC 1.1.1.21
   D-Galactose + proton + Nicotinamide adenine dinucleotide phosphate - reduced ⇌ galactitol + Nicotinamide adenine dinucleotide phosphate  (cytoplasm)
   Genes: WP_003546337.1 or SO785_RS08870 [WP_003549471.1]

5. Galactokinase (GALK), EC 2.7.1.6
   ATP + D-Galactose → ADP + D-galactopyranose 1-phosphate + proton  (cytoplasm)
   Genes: LA14_RS07205 or WP_003548167.1

6. Galactose-1-Phosphate Uridylyltransferase (GALT), EC 2.7.7.10, 2.7.7.64
   D-galactopyranose 1-phosphate + proton + UTP ⇌ Diphosphate + UDP-D-galactose(2-)  (cytoplasm)
   Genes: LA14_RS03075 or LA14_RS09095 or SO785_RS01635 [WP_003548166.1] or LA14_RS07200

7. UDPglucose 4-Epimerase (UDPG4E), EC 5.1.3.2
   UDPglucose ⇌ UDP-D-galactose(2-)  (cytoplasm)
   Genes: SO785_RS03560 [WP_003547302.1] or LA14_RS07250

8. UDPglucose-Hexose-1-Phosphate Uridylyltransferase (UGLT), EC 2.7.7.12
   D-galactopyranose 1-phosphate + UDPglucose ⇌ D-Glucose 1-phosphate + UDP-D-galactose(2-)  (cytoplasm)

9. UTP-Glucose-1-Phosphate Uridylyltransferase (GALU), EC 2.7.7.9
   D-Glucose 1-phosphate + proton + UTP ⇌ Diphosphate + UDPglucose  (cytoplasm)
   Genes: LA14_RS03275 or LA14_RS08510 or galU [WP_003546456.1] or galU [WP_011254551.1]

Genes: SO785_RS08870, WP_003546337.1, LA14_RS07205, WP_003548167.1, LA14_RS03075, LA14_RS09095, SO785_RS01635, LA14_RS07200, LA14_RS03275, LA14_RS08510, galU, SO785_RS02080, LA14_RS06745, LA14_RS07220, LA14_RS07240, SO785_RS01595, LA14_RS07245, SO785_RS01590, SO785_RS03560, LA14_RS07250